sci_primary_model (kaist-sbml/gem): Transport, Membrane (part 2 of 2)
Organism: an organism or community that the file does not name
162 reactions and 285 genes.

87. Indole transport via proton symport, reversible
   Indole [extracellular] + H+ [extracellular] <-> Indole [cytoplasm] + H+ [cytoplasm]

88. Na+/myo-inositol symporter
   Sodium [extracellular] + myo-Inositol [extracellular] -> myo-Inositol [cytoplasm] + Sodium [cytoplasm]
   Genes: B446_16285

89. inosine transport in via proton symport, reversible
   H+ [extracellular] + Inosine [extracellular] <-> H+ [cytoplasm] + Inosine [cytoplasm]

90. L-alanyl-D-glutamate transport in via proton symport
   L-alanine-D-glutamate [extracellular] + H+ [extracellular] -> H+ [cytoplasm] + L-alanine-D-glutamate [cytoplasm]
   Genes: B446_15895

91. Lactose transport via ABC system
   Lactose [extracellular] + H2O [cytoplasm] + ATP [cytoplasm] -> Lactose [cytoplasm] + ADP [cytoplasm] + H+ [cytoplasm] + Phosphate [cytoplasm]
   Genes: SCO7408 and B446_31810 and B446_14760 and B446_28200 and B446_03030

92. L-leucine transport via ABC system
   L-Leucine [extracellular] + H2O [cytoplasm] + ATP [cytoplasm] -> L-Leucine [cytoplasm] + ADP [cytoplasm] + H+ [cytoplasm] + Phosphate [cytoplasm]
   Genes: (SCO0706 and SCO0707 and SCO0708 and B446_14895 and B446_10485 and B446_10490) or (B446_10470 and B446_10475 and B446_10480 and B446_27030 and B446_14895 and B446_10490 and B446_10485 and B446_32270 and B446_28215 and B446_03000 and B446_24770 and B446_10490 and B446_10485) or (B446_14895 and B446_10490 and B446_10485 and B446_28215 and B446_10490 and SCO7183 and SCO7184 and SCO7185)

93. Lipoate transport via proton symport
   Lipoate [extracellular] + H+ [extracellular] -> Lipoate [cytoplasm] + H+ [cytoplasm]

94. L-lactate reversible transport via proton symport
   L-Lactate [extracellular] + H+ [extracellular] <-> L-Lactate [cytoplasm] + H+ [cytoplasm]
   Genes: SCO3029

95. L-Lyxose transport via proton symport
   H+ [extracellular] + L-Lyxose [extracellular] -> L-Lyxose [cytoplasm] + H+ [cytoplasm]

96. maltose transport via ABC system, EC 3.6.3.19
   H2O [cytoplasm] + Maltose [extracellular] + ATP [cytoplasm] -> ADP [cytoplasm] + H+ [cytoplasm] + Maltose [cytoplasm] + Phosphate [cytoplasm]
   Genes: B446_30225 and B446_28060 and B446_11690 and B446_28200 and B446_11695 and B446_30220 and B446_11700 and B446_07090 and B446_28135 and B446_28415 and B446_08865 and B446_03085 and B446_27290 and B446_24030 and B446_22660 and B446_17660 and B446_06540 and B446_27030 and B446_14895 and B446_24075 and B446_03210 and B446_03510 and B446_28685 and B446_26575 and B446_26475 and B446_23995 and B446_15455 and B446_32235 and B446_07545 and B446_24770 and B446_25685 and B446_31685

97. maltohexaose transport via ABC system
   H2O [cytoplasm] + ATP [cytoplasm] + Maltohexaose [extracellular] -> ADP [cytoplasm] + H+ [cytoplasm] + Phosphate [cytoplasm] + Maltohexaose [cytoplasm]
   Genes: B446_30225 and B446_28060 and B446_11690 and B446_28200 and B446_11695 and B446_30220 and B446_11700 and B446_07090 and B446_28135 and B446_28415 and B446_08865 and B446_03085 and B446_27290 and B446_24030 and B446_22660 and B446_17660 and B446_06540 and B446_27030 and B446_14895 and B446_24075 and B446_03210 and B446_03510 and B446_28685 and B446_26575 and B446_26475 and B446_23995 and B446_15455 and B446_32235 and B446_07545 and B446_24770 and B446_25685 and B446_31685

98. maltopentaose transport via ABC system
   Maltopentaose [extracellular] + H2O [cytoplasm] + ATP [cytoplasm] -> ADP [cytoplasm] + H+ [cytoplasm] + Maltopentaose [cytoplasm] + Phosphate [cytoplasm]
   Genes: B446_30225 and B446_28060 and B446_11690 and B446_28200 and B446_11695 and B446_30220 and B446_11700 and B446_07090 and B446_28135 and B446_28415 and B446_08865 and B446_03085 and B446_27290 and B446_24030 and B446_22660 and B446_17660 and B446_06540 and B446_27030 and B446_14895 and B446_24075 and B446_03210 and B446_03510 and B446_28685 and B446_26575 and B446_26475 and B446_23995 and B446_15455 and B446_32235 and B446_07545 and B446_24770 and B446_25685 and B446_31685

99. Maltotriose transport via ABC system, EC 3.6.3
   Maltotriose [extracellular] + H2O [cytoplasm] + ATP [cytoplasm] -> Maltotriose [cytoplasm] + ADP [cytoplasm] + H+ [cytoplasm] + Phosphate [cytoplasm]
   Genes: B446_30225 and B446_28060 and B446_11690 and B446_28200 and B446_11695 and B446_30220 and B446_11700 and B446_07090 and B446_28135 and B446_28415 and B446_08865 and B446_03085 and B446_27290 and B446_24030 and B446_22660 and B446_17660 and B446_06540 and B446_27030 and B446_14895 and B446_24075 and B446_03210 and B446_03510 and B446_28685 and B446_26575 and B446_26475 and B446_23995 and B446_15455 and B446_32235 and B446_07545 and B446_24770 and B446_25685 and B446_31685

100. maltotetraose transport via ABC system, EC 3.6.3
   Maltotetraose [extracellular] + H2O [cytoplasm] + ATP [cytoplasm] -> ADP [cytoplasm] + H+ [cytoplasm] + Phosphate [cytoplasm] + Maltotetraose [cytoplasm]
   Genes: B446_30225 and B446_28060 and B446_11690 and B446_28200 and B446_11695 and B446_30220 and B446_11700 and B446_07090 and B446_28135 and B446_28415 and B446_08865 and B446_03085 and B446_27290 and B446_24030 and B446_22660 and B446_17660 and B446_06540 and B446_27030 and B446_14895 and B446_24075 and B446_03210 and B446_03510 and B446_28685 and B446_26575 and B446_26475 and B446_23995 and B446_15455 and B446_32235 and B446_07545 and B446_24770 and B446_25685 and B446_31685

101. D-mannose transport in via proton symport
   D-Mannose [extracellular] + H+ [extracellular] -> H+ [cytoplasm] + D-Mannose [cytoplasm]

102. melibiose transport in via symport
   H+ [extracellular] + Melibiose [extracellular] -> Melibiose [cytoplasm] + H+ [cytoplasm]

103. melibiitol transport in via symport
   H+ [extracellular] + Melibiitol [extracellular] -> Melibiitol [cytoplasm] + H+ [cytoplasm]

104. Methanol reversible transport via diffusion
   Methanol [extracellular] <-> Methanol [cytoplasm]
   Genes: none (spontaneous)

105. L-methionine transport via ABC system
   H2O [cytoplasm] + ATP [cytoplasm] + L-Methionine [extracellular] -> L-Methionine [cytoplasm] + H+ [cytoplasm] + Phosphate [cytoplasm] + ADP [cytoplasm]
   Genes: B446_08015 and B446_08020 and B446_28415 and B446_03085 and B446_24030 and B446_22660 and B446_33955 and B446_06540 and B446_13965 and B446_27030 and B446_14895 and B446_24075 and B446_09680 and B446_01335 and B446_03210 and B446_34510 and B446_24360 and B446_08025 and B446_03510 and B446_04100 and B446_23860 and B446_16145 and B446_25680 and B446_00780 and B446_11860 and B446_16035 and B446_26575 and B446_26475 and B446_23995 and B446_15455 and B446_32235 and B446_23560 and B446_31530 and B446_07545 and B446_24770 and B446_10210 and B446_13900 and B446_25685 and B446_10100 and B446_12930

106. mannitol transport via ABC system
   D-Mannitol [extracellular] + H2O [cytoplasm] + ATP [cytoplasm] -> D-Mannitol [cytoplasm] + H+ [cytoplasm] + Phosphate [cytoplasm] + ADP [cytoplasm]
   Genes: B446_09825 and B446_09830 and B446_09835 and B446_07090 and B446_28135 and B446_28415 and B446_08865 and B446_03085 and B446_27290 and B446_24030 and B446_22660 and B446_17660 and B446_06540 and B446_27030 and B446_14895 and B446_24075 and B446_03210 and B446_03510 and B446_28685 and B446_26575 and B446_26475 and B446_23995 and B446_15455 and B446_32235 and B446_07545 and B446_24770 and B446_25685 and B446_31685

107. manganese (Mn+2) transport in via proton symport
   H+ [extracellular] + Mn2+ [extracellular] -> H+ [cytoplasm] + Mn2+ [cytoplasm]
   Genes: SCO4993

108. nitrious oxide transport via diffusion
   Nitrous oxide [extracellular] <-> Nitrous oxide [cytoplasm]
   Genes: none (spontaneous)

109. NMN permease
   NMN [extracellular] -> NMN [cytoplasm]
   Genes: B446_07470

110. ornithine transport via ABC system, EC 3.6.3.21
   H2O [cytoplasm] + Ornithine [extracellular] + ATP [cytoplasm] -> Ornithine [cytoplasm] + ADP [cytoplasm] + H+ [cytoplasm] + Phosphate [cytoplasm]
   Genes: B446_14880 and B446_14885 and B446_14890 and B446_07090 and B446_28415 and B446_03085 and B446_24035 and B446_24030 and B446_22660 and B446_18110 and B446_06540 and B446_13965 and B446_27030 and B446_14895 and B446_24075 and B446_09680 and B446_03210 and B446_24360 and B446_08025 and B446_03510 and B446_14100 and B446_23860 and B446_16145 and B446_25680 and B446_16035 and B446_23990 and B446_26575 and B446_26475 and B446_23995 and B446_15455 and B446_32235 and B446_23560 and B446_31530 and B446_07545 and B446_24070 and B446_24770 and B446_10210 and B446_13900 and B446_25685 and B446_31685 and B446_12930

111. Orotate transport via proton symport (2 H)
   2 H+ [extracellular] + Orotate [extracellular] -> Orotate [cytoplasm] + 2 H+ [cytoplasm]
   Genes: B446_25450

112. phenylacetaldehyde reversible transport via proton symport
   Phenylacetaldehyde [extracellular] + H+ [extracellular] <-> H+ [cytoplasm] + Phenylacetaldehyde [cytoplasm]

113. L-phenylalanine reversible transport via proton symport
   H+ [extracellular] + L-Phenylalanine [extracellular] <-> L-Phenylalanine [cytoplasm] + H+ [cytoplasm]
   Genes: B446_30720 or B446_13980 or B446_15230 or B446_13925

114. Pantothenate sodium symporter
   Sodium [extracellular] + (R)-Pantothenate [extracellular] -> Sodium [cytoplasm] + (R)-Pantothenate [cytoplasm]
   Genes: B446_24635

115. Na+/Propionate symporter
   Sodium [extracellular] + Propionate (n-C3:0) [extracellular] -> Sodium [cytoplasm] + Propionate (n-C3:0) [cytoplasm]
   Genes: B446_24635

116. L-proline transport via ABC system
   L-Proline [extracellular] + H2O [cytoplasm] + ATP [cytoplasm] -> H+ [cytoplasm] + ADP [cytoplasm] + L-Proline [cytoplasm] + Phosphate [cytoplasm]
   Genes: (B446_07090 and B446_28135 and B446_28415 and B446_08865 and B446_03085 and B446_27290 and B446_24030 and B446_22660 and B446_17660 and B446_27030 and B446_14895 and B446_24075 and B446_09680 and B446_03210 and B446_24360 and B446_08025 and B446_03510 and B446_23860 and B446_16145 and B446_28685 and B446_16035 and B446_23990 and B446_26575 and B446_26475 and B446_23995 and B446_15455 and B446_32235 and B446_23560 and B446_31530 and B446_07545 and B446_24070 and B446_24770 and B446_10210 and B446_13900 and B446_25685 and B446_31685 and B446_22665 and B446_22670) or (B446_22665 and B446_07090 and B446_28135 and B446_28415 and B446_08865 and B446_03085 and B446_27290 and B446_24030 and B446_22660 and B446_17660 and B446_13965 and B446_27030 and B446_14895 and B446_24075 and B446_09680 and B446_03210 and B446_24360 and B446_08025 and B446_03510 and B446_28685 and B446_23990 and B446_26575 and B446_26475 and B446_23995 and B446_15455 and B446_32235 and B446_23560 and B446_07545 and B446_24070 and B446_24770 and B446_10210 and B446_13900 and B446_25685 and B446_31685 and B446_12930)

117. L-proline reversible transport via proton symport
   L-Proline [extracellular] + H+ [extracellular] <-> L-Proline [cytoplasm] + H+ [cytoplasm]
   Genes: B446_03750 or B446_10220 or B446_05330 or B446_12250 or B446_30565 or B446_03750 or B446_10220 or B446_05330 or B446_12250 or B446_30565

118. Na+/Proline-L symporter
   Sodium [extracellular] + L-Proline [extracellular] -> L-Proline [cytoplasm] + Sodium [cytoplasm]
   Genes: B446_24635

119. putrescine transport via ABC system, EC 3.6.3.31
   H2O [cytoplasm] + Putrescine [extracellular] + ATP [cytoplasm] -> Putrescine [cytoplasm] + ADP [cytoplasm] + H+ [cytoplasm] + Phosphate [cytoplasm]
   Genes: B446_03090 and B446_26525 and B446_26570 and B446_03090 and B446_26525 and B446_26570 and B446_07090 and B446_28135 and B446_28415 and B446_08865 and B446_03085 and B446_27290 and B446_24030 and B446_22660 and B446_17660 and B446_06540 and B446_13965 and B446_27030 and B446_14895 and B446_24075 and B446_09680 and B446_03210 and B446_24360 and B446_08025 and B446_03510 and B446_23860 and B446_28685 and B446_26575 and B446_26475 and B446_23995 and B446_15455 and B446_32235 and B446_31530 and B446_07545 and B446_24770 and B446_10210 and B446_13900 and B446_25685 and B446_31685 and B446_03200 and B446_03520 and B446_03095 and B446_26580 and B446_26585 and B446_03100

120. putrescine transport in via proton symport
   Putrescine [extracellular] + H+ [extracellular] -> H+ [cytoplasm] + Putrescine [cytoplasm]
   Genes: SCO5057

121. raffinose transport in via symport
   H+ [extracellular] + Raffinose [extracellular] -> Raffinose [cytoplasm] + H+ [cytoplasm]

122. D-ribose transport via ABC system, EC 3.6.3.17
   D-Ribose [extracellular] + H2O [cytoplasm] + ATP [cytoplasm] -> ADP [cytoplasm] + H+ [cytoplasm] + D-Ribose [cytoplasm] + Phosphate [cytoplasm]
   Genes: (B446_31155 and B446_29350 and B446_22925 and B446_32270 and B446_28215 and B446_14520 and B446_03000 and B446_03010 and B446_02995 and B446_14525 and B446_32280 and B446_03005 and B446_14535) or (B446_31145 and B446_29340 and B446_31150 and B446_29345 and B446_31155 and B446_29350 and B446_22925 and B446_32270 and B446_28215 and B446_14520 and B446_03000)

123. L-rhamnose transport via ABC system
   H2O [cytoplasm] + L-Rhamnose [extracellular] + ATP [cytoplasm] -> H+ [cytoplasm] + L-Rhamnose [cytoplasm] + Phosphate [cytoplasm] + ADP [cytoplasm]
   Genes: B446_32285 and B446_14525 and B446_32280 and B446_32275 and B446_31155 and B446_29350 and B446_24360 and B446_22925 and B446_32270 and B446_28215 and B446_14520 and B446_03000

124. salicin transport via PEP:Pyr PTS
   Phosphoenolpyruvate [cytoplasm] + Salicin [extracellular] -> Salicin 6-phosphate [cytoplasm] + Pyruvate [cytoplasm]

125. D-sorbitol transport via ABC system
   D-Sorbitol [extracellular] + H2O [cytoplasm] + ATP [cytoplasm] -> D-Sorbitol [cytoplasm] + H+ [cytoplasm] + Phosphate [cytoplasm] + ADP [cytoplasm]
   Genes: B446_09825 and B446_09830 and B446_09835 and B446_07090 and B446_28135 and B446_28415 and B446_08865 and B446_03085 and B446_27290 and B446_24030 and B446_22660 and B446_17660 and B446_06540 and B446_27030 and B446_14895 and B446_24075 and B446_03210 and B446_03510 and B446_28685 and B446_26575 and B446_26475 and B446_23995 and B446_15455 and B446_32235 and B446_07545 and B446_24770 and B446_25685 and B446_31685

126. L-serine reversible transport via proton symport
   H+ [extracellular] + L-Serine [extracellular] <-> L-Serine [cytoplasm] + H+ [cytoplasm]

127. shikimate transport in via proton symport
   H+ [extracellular] + Shikimate [extracellular] -> Shikimate [cytoplasm] + H+ [cytoplasm]
   Genes: B446_03750 or B446_10220 or B446_05330 or B446_12250 or B446_30565

128. D-tartrate transport via proton symport (3 H)
   3 H+ [extracellular] + D-tartrate [extracellular] -> 3 H+ [cytoplasm] + D-tartrate [cytoplasm]

129. taurine transport via ABC system, EC 3.6.3.36
   H2O [cytoplasm] + ATP [cytoplasm] + Taurine [extracellular] -> H+ [cytoplasm] + ADP [cytoplasm] + Taurine [cytoplasm] + Phosphate [cytoplasm]
   Genes: B446_31680 and B446_07090 and B446_28135 and B446_28415 and B446_08865 and B446_03085 and B446_27290 and B446_22660 and B446_17660 and B446_33955 and B446_13965 and B446_27030 and B446_14895 and B446_01335 and B446_03210 and B446_24360 and B446_03510 and B446_23860 and B446_28685 and B446_16035 and B446_26575 and B446_26475 and B446_32235 and B446_07545 and B446_13900 and B446_31685 and B446_12930 and SCO7546

130. thiamine transport via ABC system
   H2O [cytoplasm] + ATP [cytoplasm] + Thiamin [extracellular] -> ADP [cytoplasm] + H+ [cytoplasm] + Thiamin [cytoplasm] + Phosphate [cytoplasm]
   Genes: B446_26465 and B446_26470 and B446_07090 and B446_28135 and B446_28415 and B446_08865 and B446_03085 and B446_27290 and B446_22660 and B446_17660 and B446_06540 and B446_13965 and B446_27030 and B446_14895 and B446_09680 and B446_03210 and B446_24360 and B446_08025 and B446_03510 and B446_28685 and B446_26575 and B446_26475 and B446_15455 and B446_32235 and B446_07545 and B446_24770 and B446_10210 and B446_13900 and B446_31685

131. thymidine transport in via proton symport, reversible
   H+ [extracellular] + Thymidine [extracellular] <-> Thymidine [cytoplasm] + H+ [cytoplasm]

132. thymine transport out via proton antiport, reversible
   Thymine [cytoplasm] + H+ [extracellular] <-> H+ [cytoplasm] + Thymine [extracellular]

133. trehalose transport via ABC system
   H2O [cytoplasm] + Trehalose [extracellular] + ATP [cytoplasm] -> H+ [cytoplasm] + ADP [cytoplasm] + Trehalose [cytoplasm] + Phosphate [cytoplasm]
   Genes: (SCO1882 and B446_30225 and B446_28060 and B446_11690 and B446_28200 and B446_11695 and B446_31805 and B446_07040) or (B446_30215 and B446_11695 and B446_30220 and B446_30225 and B446_28060 and B446_11690 and B446_28200 and B446_15500 and B446_14140 and B446_09835)

134. L-tryptophan reversible transport via proton symport
   H+ [extracellular] + L-Tryptophan [extracellular] <-> H+ [cytoplasm] + L-Tryptophan [cytoplasm]
   Genes: B446_30720 or B446_13980 or B446_15230 or B446_13925

135. L-tyrosine reversible transport via proton symport
   H+ [extracellular] + L-Tyrosine [extracellular] <-> L-Tyrosine [cytoplasm] + H+ [cytoplasm]
   Genes: B446_30720 or B446_13980 or B446_15230 or B446_13925

136. uracil transport in via proton symport, reversible
   H+ [extracellular] + Uracil [extracellular] <-> Uracil [cytoplasm] + H+ [cytoplasm]
   Genes: B446_07500

137. Urea transport via facilitate diffusion
   Urea [extracellular] <-> Urea [cytoplasm]
   Genes: B446_08565 or B446_07205

138. uridine transport in via proton symport, reversible
   H+ [extracellular] + Uridine [extracellular] <-> Uridine [cytoplasm] + H+ [cytoplasm]

139. L-valine transport via ABC system
   H2O [cytoplasm] + L-Valine [extracellular] + ATP [cytoplasm] -> ADP [cytoplasm] + L-Valine [cytoplasm] + Phosphate [cytoplasm] + H+ [cytoplasm]
   Genes: (SCO0706 and SCO0707 and SCO0708 and B446_14895 and B446_10485 and B446_10490) or (B446_10470 and B446_10475 and B446_10480 and B446_27030 and B446_14895 and B446_10490 and B446_10485 and B446_32270 and B446_28215 and B446_03000 and B446_24770 and B446_10490 and B446_10485) or (B446_14895 and B446_10490 and B446_10485 and B446_28215 and B446_10490 and SCO7183 and SCO7184 and SCO7185)

140. Vanillate/proton symport transport
   Vanillate [extracellular] + H+ [extracellular] <-> H+ [cytoplasm] + Vanillate [cytoplasm]

141. xanthine transport in via proton symport
   H+ [extracellular] + Xanthine [extracellular] -> H+ [cytoplasm] + Xanthine [cytoplasm]
   Genes: B446_29185

142. Xanthosine transport via proton symport
   H+ [extracellular] + Xanthosine [extracellular] <-> Xanthosine [cytoplasm] + H+ [cytoplasm]

143. D-xylose transport via ABC system
   D-Xylose [extracellular] + H2O [cytoplasm] + ATP [cytoplasm] -> H+ [cytoplasm] + ADP [cytoplasm] + Phosphate [cytoplasm] + D-Xylose [cytoplasm]
   Genes: B446_19935 and B446_12555 and B446_28210 and B446_31155 and B446_27030 and B446_29350 and B446_32270 and B446_28215 and B446_14520 and B446_03000 and B446_28220 and B446_12570

144. xylitol transport via ABC system
   Xylitol [extracellular] + H2O [cytoplasm] + ATP [cytoplasm] -> Xylitol [cytoplasm] + ADP [cytoplasm] + H+ [cytoplasm] + Phosphate [cytoplasm]
   Genes: B446_09825 and B446_09830 and B446_09835 and B446_07090 and B446_28135 and B446_28415 and B446_08865 and B446_03085 and B446_27290 and B446_24030 and B446_22660 and B446_17660 and B446_06540 and B446_27030 and B446_14895 and B446_24075 and B446_03210 and B446_03510 and B446_28685 and B446_26575 and B446_26475 and B446_23995 and B446_15455 and B446_32235 and B446_07545 and B446_24770 and B446_25685 and B446_31685

145. L-arginine transport via ABC system, EC 3.6.3.21
   H2O [cytoplasm] + ATP [cytoplasm] + L-Arginine [extracellular] -> ADP [cytoplasm] + H+ [cytoplasm] + Phosphate [cytoplasm] + L-Arginine [cytoplasm]
   Genes: B446_14880 and B446_14885 and B446_14890 and B446_07090 and B446_28415 and B446_03085 and B446_24035 and B446_24030 and B446_22660 and B446_18110 and B446_06540 and B446_13965 and B446_27030 and B446_14895 and B446_24075 and B446_09680 and B446_03210 and B446_24360 and B446_08025 and B446_03510 and B446_14100 and B446_23860 and B446_16145 and B446_25680 and B446_16035 and B446_23990 and B446_26575 and B446_26475 and B446_23995 and B446_15455 and B446_32235 and B446_23560 and B446_31530 and B446_07545 and B446_24070 and B446_24770 and B446_10210 and B446_13900 and B446_25685 and B446_31685 and B446_12930

146. Arginine/agmatine antiport
   L-Arginine [extracellular] + Agmatine [cytoplasm] <-> Agmatine [extracellular] + L-Arginine [cytoplasm]
   Genes: B446_31125

147. L-arginine transport out via proton antiport
   H+ [extracellular] + L-Arginine [cytoplasm] -> H+ [cytoplasm] + L-Arginine [extracellular]
   Genes: B446_04220

148. citrate transport out via proton antiport
   H+ [extracellular] + Citrate [cytoplasm] -> H+ [cytoplasm] + Citrate [extracellular]

149. Citrate transport via succinate antiport
   Citrate [extracellular] + Succinate [cytoplasm] -> Succinate [extracellular] + Citrate [cytoplasm]
   Genes: SCO2144

150. succinate transport via proton symport (2 H)
   Succinate [extracellular] + 2 H+ [extracellular] -> Succinate [cytoplasm] + 2 H+ [cytoplasm]
   Genes: B446_25450

151. L-cysteine uptake via ABC system, EC 3.6.3.21
   H2O [cytoplasm] + ATP [cytoplasm] + L-Cysteine [extracellular] -> L-Cysteine [cytoplasm] + H+ [cytoplasm] + Phosphate [cytoplasm] + ADP [cytoplasm]
   Genes: B446_31305 or B446_18870 or B446_32645 or B446_25525 or B446_05815 or B446_12705 or B446_12700 or B446_08145 or B446_25540 or B446_25545 or B446_14590

152. L-cysteine export via ABC system
   L-Cysteine [cytoplasm] + H2O [cytoplasm] + ATP [cytoplasm] -> H+ [cytoplasm] + Phosphate [cytoplasm] + ADP [cytoplasm] + L-Cysteine [extracellular]
   Genes: B446_31305 or B446_18870 or B446_32645 or B446_25525 or B446_05815 or B446_12705 or B446_12700 or B446_08145 or B446_25540 or B446_25545 or B446_14590

153. L-cysteine export via facilitated transport
   L-Cysteine [cytoplasm] -> L-Cysteine [extracellular]
   Genes: SCO2756

154. L-lysine transport via ABC system, EC 3.6.3.21
   H2O [cytoplasm] + ATP [cytoplasm] + L-Lysine [extracellular] -> L-Lysine [cytoplasm] + ADP [cytoplasm] + Phosphate [cytoplasm] + H+ [cytoplasm]
   Genes: B446_14880 and B446_14885 and B446_14890 and B446_07090 and B446_28415 and B446_03085 and B446_24035 and B446_24030 and B446_22660 and B446_18110 and B446_06540 and B446_13965 and B446_27030 and B446_14895 and B446_24075 and B446_09680 and B446_03210 and B446_24360 and B446_08025 and B446_03510 and B446_14100 and B446_23860 and B446_16145 and B446_25680 and B446_16035 and B446_23990 and B446_26575 and B446_26475 and B446_23995 and B446_15455 and B446_32235 and B446_23560 and B446_31530 and B446_07545 and B446_24070 and B446_24770 and B446_10210 and B446_13900 and B446_25685 and B446_31685 and B446_12930

155. L-lysine transport out via proton antiport
   H+ [extracellular] + L-Lysine [cytoplasm] -> L-Lysine [extracellular] + H+ [cytoplasm]
   Genes: B446_04220

156. L-lysine transport in via proton symport
   H+ [extracellular] + L-Lysine [extracellular] -> L-Lysine [cytoplasm] + H+ [cytoplasm]
   Genes: B446_30720 or B446_13980 or B446_15230 or B446_13925

157. Malate transport via proton symport (2 H)
   2 H+ [extracellular] + L-Malate [extracellular] -> 2 H+ [cytoplasm] + L-Malate [cytoplasm]
   Genes: B446_25450

158. L-malate transport out via proton antiport
   L-Malate [cytoplasm] + H+ [extracellular] -> L-Malate [extracellular] + H+ [cytoplasm]

159. spermidine transport via ABC system, EC 3.6.3.31
   H2O [cytoplasm] + Spermidine [extracellular] + ATP [cytoplasm] -> H+ [cytoplasm] + ADP [cytoplasm] + Spermidine [cytoplasm] + Phosphate [cytoplasm]
   Genes: B446_03090 and B446_26525 and B446_26570 and B446_03090 and B446_26525 and B446_26570 and B446_07090 and B446_28135 and B446_28415 and B446_08865 and B446_03085 and B446_27290 and B446_24030 and B446_22660 and B446_17660 and B446_06540 and B446_13965 and B446_27030 and B446_14895 and B446_24075 and B446_09680 and B446_03210 and B446_24360 and B446_08025 and B446_03510 and B446_23860 and B446_28685 and B446_26575 and B446_26475 and B446_23995 and B446_15455 and B446_32235 and B446_31530 and B446_07545 and B446_24770 and B446_10210 and B446_13900 and B446_25685 and B446_31685 and B446_03200 and B446_03520 and B446_03095 and B446_26580 and B446_26585 and B446_03100

160. spermidine transport out via proton antiport
   H+ [extracellular] + Spermidine [cytoplasm] -> Spermidine [extracellular] + H+ [cytoplasm]
   Genes: B446_09955

161. L-threonine transport via ABC system
   H2O [cytoplasm] + ATP [cytoplasm] + L-Threonine [extracellular] -> L-Threonine [cytoplasm] + H+ [cytoplasm] + ADP [cytoplasm] + Phosphate [cytoplasm]
   Genes: (SCO0706 and SCO0707 and SCO0708 and B446_14895 and B446_10485 and B446_10490) or (B446_10470 and B446_10475 and B446_10480 and B446_27030 and B446_14895 and B446_10490 and B446_10485 and B446_32270 and B446_28215 and B446_03000 and B446_24770 and B446_10490 and B446_10485) or (B446_14895 and B446_10490 and B446_10485 and B446_28215 and B446_10490 and SCO7183 and SCO7184 and SCO7185)

162. L-threonine efflux transport via proton antiport
   H+ [extracellular] + L-Threonine [cytoplasm] -> H+ [cytoplasm] + L-Threonine [extracellular]
   Genes: B446_04075 or B446_17225